Bile Acid Biosynthesis in Homo sapiens
Subsystem of recon (ImNotaGit/MTA), a genome-scale metabolic model of Homo sapiens. It holds 41 reactions and 16 genes.

1. Very-long-chain-fatty-acid-CoA ligase, EC 6.2.1.7
   ATP + CoA + 3alpha,7alpha,12alpha-Trihydroxy-5beta-cholestanoate → AMP + 3alpha,7alpha,12alpha-Trihydroxy-5beta-cholestanoyl-CoA + Diphosphate  (endoplasmic reticulum)
   Genes: SLC27A2

2. alpha-methylacyl-CoA racemase
   3alpha,7alpha,12alpha-Trihydroxy-5beta-cholestanoyl-CoA → 3alpha,7alpha,12alpha-Trihydroxy-5beta-cholestanoyl-CoA(S)  (endoplasmic reticulum)
   Genes: (AMACR) or (AMACR)

3. cytochrome P450, family 7, subfamily A, polypeptide 1, EC 1.14.13.17
   Cholesterol + H+ + NADPH + O2 → H2O + NADP+ + 7 alpha-Hydroxycholesterol  (endoplasmic reticulum)
   Genes: CYP7A1

4. hydroxy-delta-5-steroid dehydrogenase, 3 beta- and steroid delta-isomerase 7, EC 1.1.1.181
   NAD+ + 7 alpha-Hydroxycholesterol → H+ + NADH + 7alpha-Hydroxycholest-4-en-3-one  (endoplasmic reticulum)
   Genes: HSD3B7

5. sterol 12-alpha-hydroxylase, EC 1.14.13.95
   H+ + NADPH + O2 + 7alpha-Hydroxycholest-4-en-3-one → H2O + NADP+ + 7alpha,12alpha-Dihydroxycholest-4-en-3-one  (endoplasmic reticulum)
   Genes: CYP8B1

6. sterol 12-alpha-hydroxylase (nadh)
   H+ + NADH + O2 + 7alpha-Hydroxycholest-4-en-3-one → H2O + NAD+ + 7alpha,12alpha-Dihydroxycholest-4-en-3-one  (endoplasmic reticulum)
   Genes: CYP8B1

7. hydroxy-delta-5-steroid dehydrogenase, 3 beta- and steroid delta-isomerase 7, EC 1.1.1.181
   NADP+ + 7 alpha-Hydroxycholesterol → H+ + NADPH + 7alpha-Hydroxycholest-4-en-3-one  (endoplasmic reticulum)
   Genes: HSD3B7

8. oxysterol 7alpha-hydroxylase, EC 1.14.13.17
   H+ + NADPH + O2 + 27-Hydroxycholesterol → H2O + NADP+ + 7-alpha,27-Dihydroxycholesterol  (endoplasmic reticulum)
   Genes: CYP7B1

9. aldo-keto reductase family 1, member D1 (delta 4-3-ketosteroid-5-beta-reductase), EC 1.3.99.6
   H+ + NADPH + 7alpha-Hydroxycholest-4-en-3-one → NADP+ + 7alpha-Hydroxy-5beta-cholestan-3-one  (cytosol)
   Genes: AKR1D1

10. aldo-keto reductase family 1, member C4 (chlordecone reductase; 3-alpha hydroxysteroid dehydrogenase, type I; dihydrodiol dehydrogenase 4), EC 1.1.1.50
   H+ + NADH + 7alpha-Hydroxy-5beta-cholestan-3-one → NAD+ + 3alpha,7alpha-Dihydroxy-5beta-cholestane  (cytosol)
   Genes: AKR1C4

11. 5-beta-cholestane-3-alpha,7-alpha,12-alpha-triol 27-hydroxylase, EC 1.14.13.15
   H+ + NADPH + O2 + 3alpha,7alpha,12alpha-Trihydroxy-5beta-cholestane → H2O + NADP+ + 3alpha,7alpha,12alpha,26-Tetrahydroxy-5beta-cholestane  (mitochondrion)
   Genes: CYP27A1

12. 5-beta-cholestane-3-alpha,7-alpha,12-alpha-triol 27-hydroxylase
   NADP+ + 3alpha,7alpha,12alpha,26-Tetrahydroxy-5beta-cholestane → H+ + NADPH + 3alpha,7alpha,12alpha-Trihydroxy-5beta-cholestan-26-al  (mitochondrion)
   Genes: CYP27A1

13. 5-beta-cholestane-3-alpha,7-alpha,12-alpha-triol 27-hydroxylase, EC 1.14.13.15
   NADPH + O2 + 3alpha,7alpha,12alpha-Trihydroxy-5beta-cholestan-26-al → H2O + NADP+ + 3alpha,7alpha,12alpha-Trihydroxy-5beta-cholestanoate  (mitochondrion)
   Genes: CYP27A1

14. Cytochrome P450 27, EC 1.14.13.15
   Cholesterol + H+ + NADPH + O2 → H2O + NADP+ + 27-Hydroxycholesterol  (mitochondrion)
   Genes: CYP27A1

15. cholesterol 25-hydroxylase
   Cholesterol + H+ + NADPH + O2 → H2O + NADP+ + 25-Hydroxycholesterol  (endoplasmic reticulum)
   Genes: CH25H

16. oxysterol 7alpha-hydroxylase, EC 1.14.13.100
   H+ + NADPH + O2 + 25-Hydroxycholesterol → H2O + NADP+ + 7-alpha,25-Dihydroxycholesterol  (endoplasmic reticulum)
   Genes: CYP7B1

17. Very-long-chain-fatty-acid-CoA ligase, EC 6.2.1.7
   ATP + CoA + 3alpha,7alpha-Dihydroxy-5beta-cholestanate → AMP + 3alpha,7alpha-Dihydroxy-5beta-cholestanoyl-CoA + Diphosphate  (peroxisome)
   Genes: SLC27A2

18. alpha-methylacyl-CoA racemase (reductase)
   3alpha,7alpha-Dihydroxy-5beta-cholestanoyl-CoA + 0.5 O2 → 3alpha,7alpha-Dihydroxy-5beta-cholest-24-enoyl-CoA + H2O  (peroxisome)
   Genes: (AMACR) or (AMACR)

19. acyl-Coenzyme A oxidase 2, branched chain
   3alpha,7alpha-Dihydroxy-5beta-cholest-24-enoyl-CoA + FADH2 + 0.5 O2 → FAD + 3alpha,7alpha,24-Trihydroxy-5beta-cholestanoyl-CoA  (peroxisome)
   Genes: ACOX2

20. hydroxysteroid (17-beta) dehydrogenase 4
   H+ + NADPH + O2 + 3alpha,7alpha,24-Trihydroxy-5beta-cholestanoyl-CoA → 3alpha,7alpha,12alpha,26-Tetrahydroxy-5beta-cholestane + 2 H2O + NADP+  (peroxisome)
   Genes: HSD17B4

21. peroxisomal thiolase 2
   CoA + 3alpha,7alpha,12alpha,26-Tetrahydroxy-5beta-cholestane → Chenodeoxyglycocholoyl-CoA + Propanoyl-CoA  (peroxisome)
   Genes: SCP2

22. bile acid Coenzyme A: amino acid N-acyltransferase, EC 2.3.1.65
   Chenodeoxyglycocholoyl-CoA + Glycine → CoA + Chenodeoxyglycocholate  (peroxisome)
   Genes: BAAT

23. peroxisomal thiolase 2
   CoA + 3alpha,7alpha-Dihydroxy-5beta-cholestanoyl-CoA + O2 → chenodeoxycholoyl coenzyme a + H2O + Propanoyl-CoA  (peroxisome)
   Genes: SCP2

24. bile acid Coenzyme A: amino acid N-acyltransferase, EC 2.3.1.65
   chenodeoxycholoyl coenzyme a + Glycine → CoA + glycochenodeoxycholate  (peroxisome)
   Genes: BAAT

25. bile acid Coenzyme A: amino acid N-acyltransferase, EC 2.3.1.65
   chenodeoxycholoyl coenzyme a + Taurine → CoA + taurochenodeoxycholate  (peroxisome)
   Genes: BAAT

26. Very-long-chain-fatty-acid-CoA ligase, EC 6.2.1.7
   ATP + CoA + 3alpha,7alpha-Dihydroxy-5beta-cholestanate → AMP + 3alpha,7alpha-Dihydroxy-5beta-cholestanoyl-CoA + Diphosphate  (endoplasmic reticulum)
   Genes: SLC27A2

27. alpha-methylacyl-CoA racemase (reductase)
   3alpha,7alpha-Dihydroxy-5beta-cholestanoyl-CoA + 0.5 O2 → 3alpha,7alpha-Dihydroxy-5beta-cholest-24-enoyl-CoA + H2O  (endoplasmic reticulum)
   Genes: (AMACR) or (AMACR)

28. Very-long-chain-fatty-acid-CoA ligase, EC 6.2.1.7
   ATP + CoA + 3alpha,7alpha,12alpha-Trihydroxy-5beta-cholestanoate → AMP + 3alpha,7alpha,12alpha-Trihydroxy-5beta-cholestanoyl-CoA + Diphosphate  (peroxisome)
   Genes: SLC27A2

29. alpha-methylacyl-CoA racemase
   3alpha,7alpha,12alpha-Trihydroxy-5beta-cholestanoyl-CoA → 3alpha,7alpha,12alpha-Trihydroxy-5beta-cholestanoyl-CoA(S)  (peroxisome)
   Genes: (AMACR) or (AMACR)

30. acyl-Coenzyme A oxidase 2, branched chain
   3alpha,7alpha,12alpha-Trihydroxy-5beta-cholestanoyl-CoA(S) + FADH2 + O2 → 3alpha,7alpha,12alpha-Trihydroxy-5beta-cholest-24-enoyl-CoA + FAD + 2 H2O  (peroxisome)
   Genes: ACOX2

31. hydroxysteroid (17-beta) dehydrogenase 4
   3alpha,7alpha,12alpha-Trihydroxy-5beta-cholest-24-enoyl-CoA + H+ + NADPH + O2 → 3alpha,7alpha,12alpha-Trihydroxy-5beta-24-oxocholestanoyl-CoA + H2O + NADP+  (peroxisome)
   Genes: HSD17B4

32. peroxisomal thiolase 2, EC 2.3.1.176
   3alpha,7alpha,12alpha-Trihydroxy-5beta-24-oxocholestanoyl-CoA + CoA → Choloyl-CoA + Propanoyl-CoA  (peroxisome)
   Genes: SCP2

33. bile acid Coenzyme A: amino acid N-acyltransferase, EC 2.3.1.65
   Choloyl-CoA + Taurine → CoA + taurocholic acid  (peroxisome)
   Genes: BAAT

34. bile acid Coenzyme A: amino acid N-acyltransferase, EC 2.3.1.65
   Choloyl-CoA + Glycine → CoA + glycocholate  (peroxisome)
   Genes: BAAT

35. aldo-keto reductase family 1, member D1 (delta 4-3-ketosteroid-5-beta-reductase), EC 1.3.99.6
   H+ + NADPH + 7alpha,12alpha-Dihydroxycholest-4-en-3-one → NADP+ + 7alpha,12alpha-Dihydroxy-5beta-cholestan-3-one  (cytosol)
   Genes: AKR1D1

36. aldo-keto reductase family 1, member C4 (chlordecone reductase; 3-alpha hydroxysteroid dehydrogenase, type I; dihydrodiol dehydrogenase 4), EC 1.1.1.50
   H+ + NADH + 7alpha,12alpha-Dihydroxy-5beta-cholestan-3-one → NAD+ + 3alpha,7alpha,12alpha-Trihydroxy-5beta-cholestane  (cytosol)
   Genes: AKR1C4

37. cytochrome P450, family 46, subfamily A, polypeptide 1, EC 1.14.13.98
   Cholesterol + H+ + NADPH + O2 → H2O + NADP+ + 24-Hydroxycholesterol  (endoplasmic reticulum)
   Genes: CYP46A1

38. oxysterol 7-alpha-hydroxylase, EC 1.14.13.99
   H+ + NADPH + O2 + 24-Hydroxycholesterol → H2O + NADP+ + 7-alpha,24(S)-Dihydroxycholesterol  (endoplasmic reticulum)
   Genes: CYP39A1

39. 5-beta-cytochrome P450, family 27, subfamily A, polypeptide 1, EC 1.14.13.15
   H+ + NADPH + O2 + 3alpha,7alpha-Dihydroxy-5beta-cholestane → H2O + NADP+ + 3alpha,7alpha,26-Trihydroxy-5beta-cholestane  (mitochondrion)
   Genes: CYP27A1

40. 5-beta-cytochrome P450, family 27, subfamily A, polypeptide 1
   H+ + NADPH + O2 + 3alpha,7alpha,26-Trihydroxy-5beta-cholestane → 2 H2O + NADP+ + 3alpha,7alpha-Dihydroxy-5beta-cholestan-26-al  (mitochondrion)
   Genes: CYP27A1

41. Cytochrome P450 27, EC 1.14.13.15
   NADPH + O2 + 3alpha,7alpha-Dihydroxy-5beta-cholestan-26-al → 3alpha,7alpha-Dihydroxy-5beta-cholestanate + H2O + NADP+  (mitochondrion)
   Genes: CYP27A1

Genes: AMACR, SLC27A2, CYP7B1, CYP27A1, ACOX2, CYP7A1, BAAT, CYP39A1, SCP2, HSD3B7, AKR1D1, CYP8B1, AKR1C4, CH25H, HSD17B4, CYP46A1